A KEGG organism pathway
Organism: Shewanella oncorhynchi (Prokaryotes > Bacteria > other Gammaproteobacteria > Shewanella)
Genes are placed on KEGG's reference pathway by orthology. The organism may not use every step.

[Reaction sequence 1]
1) Sulfate => Adenylyl sulfate. ATP + Sulfate <=> Diphosphate + Adenylyl sulfate (R00529, EC 2.7.7.4). Catalysed by sulfate adenylyltransferase subunit 1: cysN (RA178_04505); sulfate adenylyltransferase subunit 2: cysD (RA178_04500).
2) Adenylyl sulfate => 3'-Phosphoadenylyl sulfate. ATP + Adenylyl sulfate <=> ADP + 3'-Phosphoadenylyl sulfate (R00509, EC 2.7.1.25). Catalysed by adenylylsulfate kinase: cysC (RA178_04515).
3) 3'-Phosphoadenylyl sulfate => Sulfite. Thioredoxin + 3'-Phosphoadenylyl sulfate <=> Thioredoxin disulfide + Sulfite + Adenosine 3',5'-bisphosphate (R02021, EC 1.8.4.8). Catalysed by phosphoadenosine phosphosulfate reductase: RA178_04470.
4) Sulfite => Hydrogen sulfide. Hydrogen sulfide + 3 NADP+ + 3 H2O <=> Sulfite + 3 NADPH + 3 H+ (R00858, EC 1.8.1.2). Catalysed by sulfite reductase (NADPH) flavoprotein alpha-component: RA178_04460; sulfite reductase (NADPH) hemoprotein beta-component: cysI (RA178_04465).

[Further reactions]
* Thiosulfate => Tetrathionate. 2 Thiosulfate + 2 Ferricytochrome c <=> Tetrathionate + 2 Ferrocytochrome c (R00029, EC 1.8.2.2). Catalysed by thiosulfate dehydrogenase: RA178_02930.
* Hydrogen sulfide => L-Cysteine. O-Acetyl-L-serine + Hydrogen sulfide <=> L-Cysteine + Acetate (R00897, EC 2.5.1.47). Catalysed by cysteine synthase: cysK (RA178_08615), RA178_11925.
* Links Tetrathionate and Thiosulfate. Tetrathionate + 2 e- <=> 2 Thiosulfate (R10150). Catalysed by tetrathionate reductase subunit A: RA178_18850; tetrathionate reductase subunit B: RA178_18840; tetrathionate reductase subunit C: nrfD (RA178_18845).

The pathway described above: Sulfur cycle - Shewanella oncorhynchi
KEGG pathway sog01320
Class: Pathway map

[Modules complete in this genome]
* Cysteine biosynthesis, serine => cysteine (M00021)
* Assimilatory sulfate reduction, sulfate => H2S (M00176)
